AGORA2 Mycobacterium abscessus M172: Pentose phosphate pathway
Organism: Mycobacterium abscessus M172
17 reactions and 16 genes.
Reactions are grouped by the subsystem they have in other AGORA2 strains.

reaction | equation | compartment | EC | gene rule | PMID
Deoxyribokinase | ATP + 2-deoxy-D-ribose → 2-deoxy-D-ribose 5-phosphate(2-) + ADP + proton | cytoplasm | 2.7.1.15 | UUK_RS0115235 | -
2-Deoxy-D-ribose-5-phosphate acetaldehyde-lyase | 2-deoxy-D-ribose 5-phosphate(2-) ⇌ Acetaldehyde + Glyceraldehyde 3-phosphate | cytoplasm | 4.1.2.4 | UUK_RS0106085 | -
Transaldolase | Glyceraldehyde 3-phosphate + Sedoheptulose 7-phosphate ⇌ D-Erythrose 4-phosphate + D-Fructose 6-phosphate | cytoplasm | 2.2.1.2 | 1162286.3.535_41.peg | -
Sedoheptulose 1,7-bisphosphate D-glyceraldehyde-3-phosphate-lyase | Sedoheptulose 1,7-bisphosphate ⇌ Dihydroxyacetone phosphate + D-Erythrose 4-phosphate | cytoplasm | 4.1.2.13 | UUK_RS0105210 | -
Transketolase | D-Erythrose 4-phosphate + D-xylulose 5-phosphate(2-) ⇌ D-Fructose 6-phosphate + Glyceraldehyde 3-phosphate | cytoplasm | 2.2.1.1 | 1162286.3.534_42.peg | -
Transketolase | alpha-D-Ribose 5-phosphate + D-xylulose 5-phosphate(2-) ⇌ Glyceraldehyde 3-phosphate + Sedoheptulose 7-phosphate | cytoplasm | 2.2.1.1 | 1162286.3.534_42.peg | -
ATPSedoheptulose 7-phosphate 1-phosphotransferase | ATP + Sedoheptulose 7-phosphate → ADP + proton + Sedoheptulose 1,7-bisphosphate | cytoplasm | 2.7.1.11 | UUK_RS0123805 | -
beta-D-Glucose-6-phosphateNADP+ 1-oxoreductase | beta-D-glucose 6-phosphate + Nicotinamide adenine dinucleotide phosphate ⇌ 6-phospho-D-glucono-1,5-lactone + proton + Nicotinamide adenine dinucleotide phosphate - reduced | cytoplasm | 1.1.1.49 | 1162286.3.536_46.peg | -
6-Phosphogluconolactonase | 6-phospho-D-glucono-1,5-lactone + Water → 6-Phospho-D-gluconate + proton | cytoplasm | 3.1.1.31 | 1162286.3.538_31.peg | -
Phosphogluconate Dehydrogenase | 6-Phospho-D-gluconate + Nicotinamide adenine dinucleotide phosphate → Carbon dioxide + Nicotinamide adenine dinucleotide phosphate - reduced + D-ribulose 5-phosphate(2-) | cytoplasm | 1.1.1.351, 1.1.1.44 | 1162286.3.169_18.peg or 1162286.3.5201_18.peg | -
Ribulose 5-Phosphate 3-Epimerase | D-ribulose 5-phosphate(2-) ⇌ D-xylulose 5-phosphate(2-) | cytoplasm | 5.1.3.1 | UUK_RS0102890 | -
D-Xylulose 5-phosphate D-glyceraldehyde-3-phosphate-lyase | hydrogenphosphate + D-xylulose 5-phosphate(2-) → Acetyl phosphate + Glyceraldehyde 3-phosphate + Water | cytoplasm | 4.1.2.22 | UUK_RS0101300 or UUK_RS0101645 | -
Ribose-5-Phosphate Isomerase | alpha-D-Ribose 5-phosphate ⇌ D-ribulose 5-phosphate(2-) | cytoplasm | 5.3.1.6 | 1162286.3.3045_40.peg | -
glucose 6-phosphate dehydrogenase | D-Glucose 6-phosphate + Nicotinamide adenine dinucleotide phosphate → 6-phospho-D-glucono-1,5-lactone + proton + Nicotinamide adenine dinucleotide phosphate - reduced | cytoplasm | - | 1162286.3.536_46.peg | -
gluconokinase | ATP + D-gluconate → 6-Phospho-D-gluconate + ADP + proton | cytoplasm | 2.7.1.12 | UUK_RS0108400 | -
Ribokinase | ATP + D-ribose → ADP + proton + alpha-D-Ribose 5-phosphate | cytoplasm | 2.7.1.15 | UUK_RS0115235 | -
Phosphoribosylpyrophosphate Synthetase | ATP + alpha-D-Ribose 5-phosphate ⇌ AMP + proton + 5-Phospho-alpha-D-ribose 1-diphosphate | cytoplasm | 2.7.6.1 | UUK_RS0120380 | -

Genes: UUK_RS0115235, UUK_RS0106085, UUK_RS0105210, 1162286.3.536_46.peg, 1162286.3.169_18.peg, 1162286.3.5201_18.peg, UUK_RS0108400, UUK_RS0123805, 1162286.3.538_31.peg, UUK_RS0120380, UUK_RS0102890, 1162286.3.3045_40.peg, 1162286.3.535_41.peg, 1162286.3.534_42.peg, UUK_RS0101300, UUK_RS0101645